A KEGG organism pathway
Organism: Bifidobacterium animalis subsp. lactis ATCC 27673 (Prokaryotes > Bacteria > Actinomycetota > Bifidobacterium)
Projected from a reference pathway through KEGG orthologs, so not all of it need apply to this organism.

Reaction sequence 1
1. L-Glutamate => N-Acetyl-L-glutamate. Acetyl-CoA + L-Glutamate <=> CoA + N-Acetyl-L-glutamate (R00259, EC 2.3.1.1). Catalysed by glutamate N-acetyltransferase / amino-acid N-acetyltransferase: argJ (BLAC_03680); N-acetylglutamate synthase: BLAC_04440.
2. N-Acetyl-L-glutamate => N-Acetyl-L-glutamate 5-phosphate. ATP + N-Acetyl-L-glutamate <=> ADP + N-Acetyl-L-glutamate 5-phosphate (R02649, EC 2.7.2.8). Catalysed by acetylglutamate kinase: BLAC_03685.
3. N-Acetyl-L-glutamate 5-phosphate => N-Acetyl-L-glutamate 5-semialdehyde. N-Acetyl-L-glutamate 5-semialdehyde + Orthophosphate + NADP+ <=> N-Acetyl-L-glutamate 5-phosphate + NADPH + H+ (R03443, EC 1.2.1.38). Catalysed by N-acetyl-gamma-glutamyl-phosphate reductase: argC (BLAC_03675).
4. N-Acetyl-L-glutamate 5-semialdehyde => N-Acetylornithine. N-Acetylornithine + 2-Oxoglutarate <=> N-Acetyl-L-glutamate 5-semialdehyde + L-Glutamate (R02283, EC 2.6.1.11). Catalysed by acetylornithine/N-succinyldiaminopimelate aminotransferase: argD (BLAC_03690).
5. N-Acetylornithine <=> L-Ornithine. N-Acetylornithine + L-Glutamate <=> L-Ornithine + N-Acetyl-L-glutamate (R02282, EC 2.3.1.35). Catalysed by glutamate N-acetyltransferase / amino-acid N-acetyltransferase: argJ.

Reaction sequence 2
1. Carbamoyl phosphate + L-Ornithine => L-Citrulline. Carbamoyl phosphate + L-Ornithine <=> Orthophosphate + L-Citrulline (R01398, EC 2.1.3.3). Catalysed by ornithine carbamoyltransferase: BLAC_03695.
2. L-Citrulline + L-Aspartate => N-(L-Arginino)succinate. ATP + L-Citrulline + L-Aspartate <=> AMP + Diphosphate + N-(L-Arginino)succinate (R01954, EC 6.3.4.5). Catalysed by argininosuccinate synthase: BLAC_03705.
3. N-(L-Arginino)succinate => L-Arginine + Fumarate. N-(L-Arginino)succinate <=> Fumarate + L-Arginine (R01086, EC 4.3.2.1). Catalysed by argininosuccinate lyase: BLAC_03710.

Reaction sequence 3 (genes listed for only part of it)
1. Ammonia => L-Glutamine. ATP + L-Glutamate + Ammonia <=> ADP + Orthophosphate + L-Glutamine (R00253, EC 6.3.1.2). Catalysed by glutamine synthetase: BLAC_03565, BLAC_06145.
2. L-Glutamine => Carbamoyl phosphate. 2 ATP + L-Glutamine + HCO3- + H2O <=> 2 ADP + Orthophosphate + L-Glutamate + Carbamoyl phosphate (R00575, EC 6.3.5.5). Catalysed by carbamoyl-phosphate synthase large subunit: BLAC_03150; carbamoyl-phosphate synthase small subunit: BLAC_03145.
3. Carbamoyl phosphate => L-Citrulline. Reaction R01398 (BLAC_03695), as in step 1 of reaction sequence 2.
4. L-Citrulline => N-(L-Arginino)succinate. Reaction R01954 (BLAC_03705), as in step 2 of reaction sequence 2.
5. N-(L-Arginino)succinate => L-Arginine. Reaction R01086 (BLAC_03710), as in step 3 of reaction sequence 2.
6. L-Arginine => CO2 + Ammonia. Reaction R13308. No gene is listed for this step.

Further reactions
- L-Glutamate <=> Ammonia. L-Glutamate + NADP+ + H2O <=> 2-Oxoglutarate + Ammonia + NADPH + H+ (R00248, EC 1.4.1.4). Catalysed by glutamate dehydrogenase (NADP+): BLAC_00050.
- L-Glutamine => Ammonia. L-Glutamine + H2O <=> L-Glutamate + Ammonia (R00256, EC 6.3.5.5). Catalysed by carbamoyl-phosphate synthase large subunit: BLAC_03150; carbamoyl-phosphate synthase small subunit: BLAC_03145.
- 2-Oxoglutarate => L-Glutamate. L-Alanine + 2-Oxoglutarate <=> Pyruvate + L-Glutamate (R00258, EC 2.6.1.2). Catalysed by alanine-synthesizing transaminase: BLAC_04310, BLAC_03475.
- 2-Oxoglutarate => L-Glutamate. L-Aspartate + 2-Oxoglutarate <=> Oxaloacetate + L-Glutamate (R00355, EC 2.6.1.1). Catalysed by aspartate aminotransferase: BLAC_01545; aspartate aminotransferase: BLAC_01300.

Compounds on the reference map, across all species
CO2; Ammonia; L-Glutamate; 2-Oxoglutarate; L-Aspartate; L-Arginine; L-Glutamine; L-Ornithine; Urea; Fumarate; Carbamoyl phosphate; L-Citrulline; N-Acetylornithine; N-Acetyl-L-glutamate; Urea-1-carboxylate; N-Acetyl-L-glutamate 5-semialdehyde; N-(L-Arginino)succinate; N-Acetyl-L-glutamate 5-phosphate; N-Acetyl-L-citrulline; LysW-L-glutamate; LysW-L-glutamyl 5-phosphate; LysW-L-glutamate 5-semialdehyde; LysW-L-ornithine

The pathway described above: Arginine biosynthesis - Bifidobacterium animalis subsp. lactis ATCC 27673
KEGG pathway banl00220
Class: Metabolism > Amino acid metabolism

Modules complete in this genome
- Ornithine biosynthesis, glutamate => ornithine (M00028)
- Arginine biosynthesis, ornithine => arginine (M00844)

Related pathways
- Citrate cycle (TCA cycle); Pyrimidine metabolism; Alanine, aspartate and glutamate metabolism; Arginine and proline metabolism; D-Amino acid metabolism; Nitrogen metabolism
